# Biosynthesis of amino acids - Chlamydia trachomatis A2497
KEGG pathway cra01230
Organism: Chlamydia trachomatis A2497 (Prokaryotes > Bacteria > Chlamydiota > Chlamydia)
The steps and any description are KEGG's general ones. This genome's genes are matched to them by orthology.
Class: Pathway map

This map presents a modular architecture of the biosynthesis pathways of twenty amino acids, which may be viewed as consisting of the core part and its extensions. The core part is the KEGG module for conversion of three-carbon compounds from glyceraldehyde-3P to pyruvate, together with the pathways around serine and glycine. This KEGG module is the most conserved one in the KEGG MODULE database and is found in almost all the completely sequenced genomes. The extensions are the pathways containing the reaction modules RM001, RM033, RM032, and RM002 for biosynthesis of branched-chain amino acids (left) and basic amino acids (bottom), and the pathways for biosynthesis of histidine and aromatic amino acids (top right). It is interesting to note that the so-called essential amino acids that cannot be synthesized in human and other organisms generally appear in these extensions. Furthermore, the bottom extension of basic amino acids appears to be most divergent containing multiple pathways for lysine biosynthesis and multiple gene sets for arginine biosynthesis.

Shikimate pathway, phosphoenolpyruvate + erythrose-4P => chorismate (module M00022, complete in this genome):
(1) Phosphoenolpyruvate + D-Erythrose 4-phosphate => 2-Dehydro-3-deoxy-D-arabino-heptonate 7-phosphate. Phosphoenolpyruvate + D-Erythrose 4-phosphate + H2O <=> 2-Dehydro-3-deoxy-D-arabino-heptonate 7-phosphate + Orthophosphate (R01826, EC 2.5.1.54). Catalysed by 3-deoxy-7-phosphoheptulonate synthase: CTO_0416.
(2) 2-Dehydro-3-deoxy-D-arabino-heptonate 7-phosphate => 3-Dehydroquinate. 2-Dehydro-3-deoxy-D-arabino-heptonate 7-phosphate <=> 3-Dehydroquinate + Orthophosphate (R03083, EC 4.2.3.4). Catalysed by 3-dehydroquinate synthase: CTO_0401.
(3) 3-Dehydroquinate => 3-Dehydroshikimate. 3-Dehydroquinate <=> 3-Dehydroshikimate + H2O (R03084, EC 4.2.1.10). Catalysed by 3-dehydroquinate dehydratase / shikimate dehydrogenase: CTO_0402.
(4) 3-Dehydroshikimate => Shikimate. Shikimate + NADP+ <=> 3-Dehydroshikimate + NADPH + H+ (R02413, EC 1.1.1.25). Catalysed by 3-dehydroquinate dehydratase / shikimate dehydrogenase: CTO_0402.
(5) Shikimate => Shikimate 3-phosphate. ATP + Shikimate <=> ADP + Shikimate 3-phosphate (R02412, EC 2.7.1.71). Catalysed by shikimate kinase: CTO_0399.
(6) Shikimate 3-phosphate => 5-O-(1-Carboxyvinyl)-3-phosphoshikimate. Phosphoenolpyruvate + Shikimate 3-phosphate <=> Orthophosphate + 5-O-(1-Carboxyvinyl)-3-phosphoshikimate (R03460, EC 2.5.1.19). Catalysed by 3-phosphoshikimate 1-carboxyvinyltransferase: CTO_0398.
(7) 5-O-(1-Carboxyvinyl)-3-phosphoshikimate => Chorismate. 5-O-(1-Carboxyvinyl)-3-phosphoshikimate <=> Chorismate + Orthophosphate (R01714, EC 4.2.3.5). Catalysed by chorismate synthase: CTO_0400.

Glycolysis, core module involving three-carbon compounds (module M00002, complete in this genome):
(1) Glycerone phosphate <=> D-Glyceraldehyde 3-phosphate. D-Glyceraldehyde 3-phosphate <=> Glycerone phosphate (R01015, EC 5.3.1.1). Catalysed by triosephosphate isomerase (TIM): CTO_0355.
(2) D-Glyceraldehyde 3-phosphate <=> 3-Phospho-D-glyceroyl phosphate. D-Glyceraldehyde 3-phosphate + Orthophosphate + NAD+ <=> 3-Phospho-D-glyceroyl phosphate + NADH + H+ (R01061, EC 1.2.1.12). Catalysed by glyceraldehyde 3-phosphate dehydrogenase (phosphorylating): CTO_0554.
(3) 3-Phospho-D-glyceroyl phosphate <=> 3-Phospho-D-glycerate. ATP + 3-Phospho-D-glycerate <=> ADP + 3-Phospho-D-glyceroyl phosphate (R01512, EC 2.7.2.3). Catalysed by phosphoglycerate kinase: CTO_0754.
(4) 3-Phospho-D-glycerate <=> 2-Phospho-D-glycerate. 2-Phospho-D-glycerate <=> 3-Phospho-D-glycerate (R01518, EC 5.4.2.11). Catalysed by 2,3-bisphosphoglycerate-dependent phosphoglycerate mutase: CTO_0784.
(5) 2-Phospho-D-glycerate <=> Phosphoenolpyruvate. 2-Phospho-D-glycerate <=> Phosphoenolpyruvate + H2O (R00658, EC 4.2.1.11). Catalysed by enolase 1/2/3: CTO_0637.
(6) Phosphoenolpyruvate => Pyruvate. ATP + Pyruvate <=> ADP + Phosphoenolpyruvate (R00200, EC 2.7.1.40). Catalysed by pyruvate kinase: CTO_0360.

Pentose phosphate pathway, non-oxidative phase, fructose-6P => ribose-5P (module M00007, complete in this genome):
(1) D-Fructose 6-phosphate + D-Glyceraldehyde 3-phosphate <=> D-Erythrose 4-phosphate + D-Xylulose 5-phosphate (R01067, EC 2.2.1.1). Catalysed by transketolase: CTO_0819.
(2) D-Erythrose 4-phosphate + D-Fructose 6-phosphate <=> Sedoheptulose 7-phosphate + D-Glyceraldehyde 3-phosphate. Sedoheptulose 7-phosphate + D-Glyceraldehyde 3-phosphate <=> D-Erythrose 4-phosphate + D-Fructose 6-phosphate (R08575, EC 2.2.1.2). Catalysed by transaldolase: CTO_0335.
(3) Sedoheptulose 7-phosphate + D-Glyceraldehyde 3-phosphate <=> D-Ribose 5-phosphate + D-Xylulose 5-phosphate (R01641, EC 2.2.1.1). Catalysed by transketolase: CTO_0819.
(4) D-Xylulose 5-phosphate <=> D-Ribulose 5-phosphate. D-Ribulose 5-phosphate <=> D-Xylulose 5-phosphate (R01529, EC 5.1.3.1). Catalysed by ribulose-phosphate 3-epimerase: CTO_0128.
(5) D-Ribulose 5-phosphate <=> D-Ribose 5-phosphate. D-Ribose 5-phosphate <=> D-Ribulose 5-phosphate (R01056, EC 5.3.1.6). Catalysed by ribose 5-phosphate isomerase A: CTO_0233.

Lysine biosynthesis, DAP aminotransferase pathway, aspartate => lysine (module M00527, partly present):
(1) L-Aspartate => 4-Phospho-L-aspartate. ATP + L-Aspartate <=> ADP + 4-Phospho-L-aspartate (R00480, EC 2.7.2.4). Catalysed by aspartate kinase: CTO_0394.
(2) 4-Phospho-L-aspartate => L-Aspartate 4-semialdehyde. L-Aspartate 4-semialdehyde + Orthophosphate + NADP+ <=> 4-Phospho-L-aspartate + NADPH + H+ (R02291, EC 1.2.1.11). Catalysed by aspartate-semialdehyde dehydrogenase: CTO_0395.
(3) L-Aspartate 4-semialdehyde => (2S,4S)-4-Hydroxy-2,3,4,5-tetrahydrodipicolinate. L-Aspartate 4-semialdehyde + Pyruvate <=> (2S,4S)-4-Hydroxy-2,3,4,5-tetrahydrodipicolinate + H2O (R10147, EC 4.3.3.7). Catalysed by 4-hydroxy-tetrahydrodipicolinate synthase: CTO_0393.
(4) (2S,4S)-4-Hydroxy-2,3,4,5-tetrahydrodipicolinate => 2,3,4,5-Tetrahydrodipicolinate. 2,3,4,5-Tetrahydrodipicolinate + NAD+ + H2O <=> (2S,4S)-4-Hydroxy-2,3,4,5-tetrahydrodipicolinate + NADH + H+ (R04198, EC 1.17.1.8). Catalysed by 4-hydroxy-tetrahydrodipicolinate reductase: CTO_0396. Alternatively: 2,3,4,5-Tetrahydrodipicolinate + NADP+ + H2O <=> (2S,4S)-4-Hydroxy-2,3,4,5-tetrahydrodipicolinate + NADPH + H+ (R04199, EC 1.17.1.8). Catalysed by 4-hydroxy-tetrahydrodipicolinate reductase: CTO_0396.
(5) 2,3,4,5-Tetrahydrodipicolinate => LL-2,6-Diaminoheptanedioate. LL-2,6-Diaminoheptanedioate + 2-Oxoglutarate <=> 2,3,4,5-Tetrahydrodipicolinate + L-Glutamate + H2O (R07613, EC 2.6.1.83). Catalysed by LL-diaminopimelate aminotransferase: CTO_0425.
(6) LL-2,6-Diaminoheptanedioate <=> meso-2,6-Diaminoheptanedioate (R02735, EC 5.1.1.7). Catalysed by diaminopimelate epimerase: CTO_0470.
(7) meso-2,6-Diaminoheptanedioate => L-Lysine. Reaction R00451. No gene is listed for this step.

Further reactions:
  Indoleglycerol phosphate => L-Tryptophan. L-Serine + Indoleglycerol phosphate <=> L-Tryptophan + D-Glyceraldehyde 3-phosphate + H2O (R02722, EC 4.2.1.20). Catalysed by tryptophan synthase alpha chain: CTO_0186; tryptophan synthase beta chain: CTO_0184.
  D-Fructose 6-phosphate <=> D-Fructose 1,6-bisphosphate. ATP + D-Fructose 6-phosphate <=> ADP + D-Fructose 1,6-bisphosphate (R00756, EC 2.7.1.11). Catalysed by 6-phosphofructokinase 1: CTO_0223.
  D-Fructose 1,6-bisphosphate <=> D-Glyceraldehyde 3-phosphate. D-Fructose 1,6-bisphosphate <=> Glycerone phosphate + D-Glyceraldehyde 3-phosphate (R01068, EC 4.1.2.13). Catalysed by fructose-bisphosphate aldolase, class I: CTO_0235.
  Phenylpyruvate => L-Phenylalanine. L-Phenylalanine + 2-Oxoglutarate <=> Phenylpyruvate + L-Glutamate (R00694, EC 2.6.1.1). Catalysed by aspartate aminotransferase: CTO_0692.
  3-(4-Hydroxyphenyl)pyruvate => L-Tyrosine. L-Tyrosine + 2-Oxoglutarate <=> 3-(4-Hydroxyphenyl)pyruvate + L-Glutamate (R00734, EC 2.6.1.1). Catalysed by aspartate aminotransferase: CTO_0692.
  L-Aspartate <=> Oxaloacetate. L-Aspartate + 2-Oxoglutarate <=> Oxaloacetate + L-Glutamate (R00355, EC 2.6.1.1). Catalysed by aspartate aminotransferase: CTO_0692.
  Glycine <=> L-Serine. 5,10-Methylenetetrahydrofolate + Glycine + H2O <=> Tetrahydrofolate + L-Serine (R00945, EC 2.1.2.1). Catalysed by glycine hydroxymethyltransferase: CTO_0472.

Modules complete in this genome:
  Shikimate pathway, phosphoenolpyruvate + erythrose-4P => chorismate (M00022)
  Glycolysis, core module involving three-carbon compounds (M00002)
  Pentose phosphate pathway, non-oxidative phase, fructose-6P => ribose-5P (M00007)
